Fructose and mannose metabolism in Mesorhizobium loti NZP2037
Subsystem of KBase model GCF_001676765.1, a genome-scale metabolic model of Mesorhizobium loti NZP2037. It holds 9 reactions and 13 genes.
The model file names no subsystems; reactions are grouped by the subsystem or pathway that their identifiers have in BiGG, VMH, KEGG or MetaCyc, so a group may be only a fragment of its pathway.

- NAD + Sorbitol 6-phosphate <-> NADH + H+ + D-fructose-6-phosphate in the cytosol. D-sorbitol-6-phosphate:NAD 2-oxidoreductase (EC 1.1.1.140), encoded by A9174_RS07445 and A9174_RS12920.
- D-fructose-1-phosphate <-> Glycerone-phosphate + D-Glyceraldehyde in the cytosol. D-Fructose 1-phosphate D-glyceraldehyde-3-phosphate-lyase (EC 4.1.2.13), encoded by A9174_RS29245.
- L-Rhamnulose 1-phosphate <-> Glycerone-phosphate + L-Lactaldehyde in the cytosol. L-Rhamnulose-1-phosphate lactaldehyde-lyase (EC 4.1.2.19), encoded by A9174_RS33135.
- NADP + GDP-L-fucose <-> NADPH + H+ + GDP-4-dehydro-D-rhamnose in the cytosol. GDP-L-fucose:NADP+ 4-oxidoreductase (3,5-epimerizing) (EC 1.1.1.271), encoded by A9174_RS32695.
- NAD + Sorbitol <-> NADH + H+ + D-Fructose in the cytosol. D-Glucitol:NAD+ 2-oxidoreductase (EC 1.1.1.124, 1.1.1.138, 1.1.1.14), encoded by A9174_RS08720 and A9174_RS01650.
- NAD + D-Mannitol <-> NADH + H+ + D-Fructose in the cytosol. D-Mannitol:NAD+ 2-oxidoreductase (EC 1.1.1.11, 1.1.1.124, 1.1.1.138), encoded by A9174_RS02790.
- D-mannose-6-phosphate <-> D-Mannose1-phosphate in the cytosol. D-Mannose 6-phosphate 1,6-phosphomutase (EC 5.4.2.8), encoded by A9174_RS32900 and A9174_RS28165.
- GDP + D-Mannose1-phosphate <-> Phosphate + GDP-mannose in the cytosol. GDP:D-mannose-1-phosphate guanylyltransferase (EC 2.7.7.22), encoded by A9174_RS32895.
- GDP-mannose -> H2O + GDP-4-dehydro-D-rhamnose in the cytosol. GDP-mannose 4,6-hydro-lyase (GDP-4-dehydro-6-deoxy-D-mannose-forming) (EC 4.2.1.47), encoded by A9174_RS32700 and A9174_RS32405.

Genes: A9174_RS32700, A9174_RS32405, A9174_RS07445, A9174_RS12920, A9174_RS29245, A9174_RS32895, A9174_RS32695, A9174_RS08720, A9174_RS01650, A9174_RS02790, A9174_RS33135, A9174_RS32900, A9174_RS28165